Biotin metabolism in Eggerthella sp. CAG:298 (metagenomic species pangenome msp_0584)
Subsystem of Gut microbiome atlas model msp_0584, a genome-scale metabolic model of Eggerthella sp. CAG:298 (metagenomic species pangenome msp_0584). It holds 3 reactions.
The model file names no subsystems; reactions are grouped by the subsystem or pathway that their identifiers have in BiGG, VMH, KEGG or MetaCyc, so a group may be only a fragment of its pathway.

reaction | equation | compartment | EC | gene rule | PMID
Biotin:CoA ligase (AMP-forming) | PPi + Biotinyl-5-AMP => ATP + H+ + BIOT | cytosol | 6.2.1.11, 6.3.4.9, 6.3.4.10, 6.3.4.11, 6.3.4.15 | - | -
6-Carboxyhexanoyl-CoA:L-alanine C-carboxyhexanoyltransferase | L-Alanine + H+ + Pimeloyl-CoA => CoA + CO2 + 8-Amino-7-oxononanoate | cytosol | 2.3.1.47 | - | -
Biotinyl-5'-AMP:apo-[carboxylase] ligase (AMP-forming) | Biotinyl-5-AMP + Apo-[carboxylase] => AMP + Holo-[carboxylase] | cytosol | 6.3.4.9, 6.3.4.10, 6.3.4.11, 6.3.4.15 | - | -